AGORA2 Streptococcus pneumoniae 2081685: Starch and sucrose metabolism
Organism: Streptococcus pneumoniae 2081685
20 reactions and 8 genes.

1. Amylomaltase (maltotriose) (AMALT1), EC 2.4.1.25
   Maltose + maltotriose => D-glucose + Maltotetraose  (cytosol)
   Genes: AMCSP10_RS12535
   MetaNetX MNXR94163

2. beta-glucosidase (methyl-alpha-D-glucoside) (MADGBG), EC 3.2.1.21
   H2O + alpha-Methyl-D-glucoside <=> D-glucose + methanol  (cytosol)
   Genes: AMCSP10_RS12280 or AMCSP10_RS03790
   MetaNetX MNXR94312

3. beta-glucosidase (MBDGBG), EC 3.2.1.21
   H2O + beta-Methylglucoside <=> D-glucose + methanol  (cytosol)
   Genes: AMCSP10_RS12280 or AMCSP10_RS03790
   MetaNetX MNXR94313

4. Amylomaltase (maltotetraose) (AMALT2), EC 2.4.1.25
   Maltose + Maltotetraose => D-glucose + maltopentaose  (cytosol)
   Genes: AMCSP10_RS12535
   MetaNetX MNXR94164

5. Amylomaltase (maltopentaose) (AMALT3), EC 2.4.1.25
   Maltose + maltopentaose => D-glucose + Maltohexaose  (cytosol)
   Genes: AMCSP10_RS12535
   MetaNetX MNXR94165

6. Amylomaltase (maltohexaose) (AMALT4), EC 2.4.1.25
   Maltose + Maltohexaose => D-glucose + maltoheptaose  (cytosol)
   Genes: AMCSP10_RS12535
   MetaNetX MNXR94166

7. Maltodextrin phosphorylase (maltoheptaose) (MLTP3), EC 2.4.1.1
   maltoheptaose + phosphate <=> D-Glucose 1-phosphate + Maltohexaose  (cytosol)
   Genes: AMCSP10_RS12530
   MetaNetX MNXR39736

8. Maltodextrin phosphorylase (maltopentaose) (MLTP1), EC 2.4.1.1
   maltopentaose + phosphate <=> D-Glucose 1-phosphate + Maltotetraose  (cytosol)
   Genes: AMCSP10_RS12530
   MetaNetX MNXR83380

9. Maltodextrin phosphorylase (maltohexaose) (MLTP2), EC 2.4.1.1
   Maltohexaose + phosphate <=> D-Glucose 1-phosphate + maltopentaose  (cytosol)
   Genes: AMCSP10_RS12530
   MetaNetX MNXR39735

10. Alpha-Amylase, Extracellular (Glygn2 -> Glygn4) (AMY2e)
   glycogen, structure 2 (glycogenin-1,6-{7[1,4-Glc], 4[1,4-Glc]}) + 8 H2O => 8 D-glucose + glycogen, structure 4 (glycogenin-1,6-{2[1,4-Glc], [1,4-Glc]})  (extracellular space)
   MetaNetX MNXR95833

11. Oligo-1, 6-Glucosidase (Glygn4 -> Glygn5), Extracellular (O16G1e)
   glycogen, structure 4 (glycogenin-1,6-{2[1,4-Glc], [1,4-Glc]}) + H2O => D-glucose + glycogen, structure 5 (glycogenin-2[1,4-Glc])  (extracellular space)
   MetaNetX MNXR102083

12. Glucoamylase, Extracellular (Glygn5 -> Malt) (GAMYe)
   glycogen, structure 5 (glycogenin-2[1,4-Glc]) + H2O => Tyr-194 of apo-glycogenin protein (primer for glycogen synthesis) + Maltose  (extracellular space)
   MetaNetX MNXR100033

13. 1,4-beta-D-Glucan glucohydrolase (BGLA), EC 3.2.1.21
   cellobiose + H2O => 2 D-glucose  (cytosol)
   Genes: AMCSP10_RS03790 or AMCSP10_RS12280
   MetaNetX MNXR6106

14. beta-fructofuranosidase (FFSD), EC 3.2.1.26
   H2O + Sucrose 6-phosphate => D-Fructose + D-Glucose 6-phosphate  (cytosol)
   MetaNetX MNXR82862

15. glycogen synthase (ADPGlc) (GLCS1), EC 2.4.1.21
   ADP alpha-D-glucoside(2-) => ADP + Glycogen + H+  (cytosol)
   Genes: AMCSP10_RS08030
   MetaNetX MNXR80378

16. glycogen phosphorylase (GLCP)
   Glycogen + phosphate => D-Glucose 1-phosphate  (cytosol)
   Genes: AMCSP10_RS12530
   MetaNetX MNXR93939

17. Alpha-Glucosidase (MALT), EC 3.2.1.20
   H2O + Maltose => 2 D-glucose  (cytosol)
   Genes: AMCSP10_RS03995
   KEGG R00028; MetaNetX MNXR101350

18. maltose-6-phosphate hydrolase (MALT6PH), EC 3.2.1.122
   H2O + Maltose 6-phosphate => D-Glucose 6-phosphate + D-glucose  (cytosol)
   MetaNetX MNXR93691

19. maltose O-acetyltransferase (MALTATr), EC 2.3.1.79
   Acetyl-CoA + Maltose <=> Acetyl-maltose + CoA  (cytosol)
   Genes: AMCSP10_RS07700
   MetaNetX MNXR3392

20. trehalose-6-phosphate hydrolase (TRE6PH), EC 3.2.1.93
   H2O + alpha,alpha-Trehalose 6-phosphate => D-Glucose 6-phosphate + D-glucose  (cytosol)
   Genes: AMCSP10_RS11280
   MetaNetX MNXR93690

Genes: AMCSP10_RS12535, AMCSP10_RS03790, AMCSP10_RS12280, AMCSP10_RS12530, AMCSP10_RS08030, AMCSP10_RS03995, AMCSP10_RS07700, AMCSP10_RS11280